One subsystem of EMBL GEMs Prevotella copri DSM 18205, a genome-scale metabolic model of Prevotella copri DSM 18205: 5 reactions and 5 genes.
The model file names no subsystems; reactions are grouped by the subsystem or pathway that their identifiers have in BiGG, VMH, KEGG or MetaCyc, so a group may be only a fragment of its pathway.

- Agmatine + H2O => H+ + Ammonium + N-Carbamoylputrescine in the cytosol. Agmatine deaminase (EC 3.5.3.12), encoded by LK433_RS06865 [WP_006847349_1].
- 2 H+ + 2 H2O + N-Carbamoylputrescine => Bicarbonate + Ammonium + Putrescine in the cytosol. N-carbamoylputrescine amidohydrolase, encoded by LK433_RS06860 [WP_006847348_1].
- Allantoin + H2O => Allantoate + H+ in the cytosol. Allantoinase (EC 3.5.2.5), encoded by LK433_RS06480 [WP_006847249_1].
- 2 H+ + 2 Nitric oxide + 2 Rubredoxin reduced => H2O + Nitrous oxide + 2 Rubredoxin oxidized in the cytosol. Nitric oxide reductase (rubredoxin), encoded by rd [WP_006848904_1] and LK433_RS01945 [WP_040553662_1].
- 2 H+ + H2O + (-)-Ureidoglycolate => CO2 + Glyoxylate + 2 Ammonium in the cytosol. Ureidoglycolate hydrolase (EC 3.5.3.19), no gene assigned.

Subsystem: Nitrogen metabolism